One subsystem of Path2Models BMID000000140781, a genome-scale metabolic model of Desulfobacterium autotrophicum (strain ATCC 43914 / DSM 3382 / HRM2): 3 reactions and 3 genes.
The model assigns no subsystems; reactions are grouped by the KEGG pathway of their KEGG reaction, so a group may be only a fragment of its pathway. Arrows are two-way because the pipeline did not curate directions.

reaction | equation | compartment | EC | gene rule | PMID
Aldehyde:NAD+ oxidoreductase | H2O + perillyl aldehyde + NAD(+) <=> 2 H(+) + NADH(2-) + perillate | intracellular | 1.2.1.3 | HRM2_11640 or HRM2_38600 | -
trans-2-Methyl-5-isopropylhexa-2,5-dienoyl-CoA hydro-lyase | 3-Hydroxy-2,6-dimethyl-5-methylene-heptanoyl-CoA <=> trans-2-Methyl-5-isopropylhexa-2,5-dienoyl-CoA + H2O | intracellular | 4.2.1.17 | HRM2_42150 | -
cis-2-Methyl-5-isopropylhexa-2,5-dienoyl-CoA hydro-lyase | 3-Hydroxy-2,6-dimethyl-5-methylene-heptanoyl-CoA <=> cis-2-Methyl-5-isopropylhexa-2,5-dienoyl-CoA + H2O | intracellular | 4.2.1.17 | HRM2_42150 | -

Genes: HRM2_11640, HRM2_38600, HRM2_42150

Subsystem: Limonene and pinene degradation